469618.10 (emmamglass/PATHGENN), a genome-scale metabolic model of Fusobacterium varium ATCC 27725: subsystems with one or two reactions
The model file names no subsystems; reactions are grouped by the subsystem or pathway that their identifiers have in BiGG, VMH, KEGG or MetaCyc, so a group may be only a fragment of its pathway.
The model names genes by KEGG entries, such as lao:AOX59_16365. These are probably homologs, not this organism's own genes.

1. FMN reductase, EC 1.5.1.-, 1.5.1.29, 1.5.1.38
   NADPH + FMN + H+ <=> NADP + FMNH2  (cytosol)
   Genes: lao:AOX59_16365 or fpr:FP2_26480 or slx:SLAV_10300 or suu:M013TW_0362 or dho:Dia5BBH33_16730 or shv:AAT16_09605
2. FMNH2:NAD+ oxidoreductase, EC 1.5.1.-, 1.5.1.29, 1.5.1.39
   NAD + FMNH2 <=> NADH + FMN + H+  (cytosol)
   Genes: fpr:FP2_26480 or dho:Dia5BBH33_16730
Subsystem: Butirosin and neomycin biosynthesis

1. S-Methyl-5'-Thioadenosine Amidohydrolase, EC 3.5.4.31
   5-Methylthioadenosine + H2O + H+ <=> 5'-Deoxy-5'-methylthioinosine + NH3  (cytosol)
   Genes: crs:FQB35_05575 or cbol:CGC65_11185 or roa:Pd630_LPD02146 or barc:AOA65_0527 or mmil:sm9_0006
Subsystem: S-methyl-5'-thioadenosine degradation III

1. Succinyl-Coa:Malate Coa-Transferase, EC 2.8.3.-, 2.8.3.22
   L-Malate + Succinyl-CoA <=> Malyl-CoA + Succinate  (cytosol)
   Genes: cau:Caur_0178
2. Propanoyl-Coa:Nadp+ 2-Oxidoreductase, Nucleus, EC 1.3.1.-, 1.3.1.84
   NADP + Propionyl-CoA <=> NADPH + H+ + Acrylyl-CoA  (cytosol)
   Genes: ipo:Ilyop_2502
Subsystem: Carbon fixation pathways in prokaryotes

1. 4-isopropenyl-7-methyloxepan-2-one lactonohydrolase, EC 3.1.1.83
   (4S,7R)-4-Isopropenyl-7-methyl-2-oxo-oxepanone + H2O => (3S)-6-Hydroxy-3-isopropenyl-heptanoate + H+  (cytosol)
   Genes: lmoi:VV02_08280 or lmoi:VV02_16325
2. Perillyl-alcohol:NAD+ oxidoreductase, EC 1.1.1.144
   Perillyl alcohol + NAD <=> Perillaldehyde + NADH + H+  (cytosol)
   Genes: ag:AAC25032
Subsystem: Limonene and pinene degradation

1. epsilon-Caprolactone lactonohydrolase, EC 3.1.1.-, 3.1.1.17
   2-Oxepanone + H2O => 6-Hydroxyhexanoate + H+  (cytosol)
   Genes: lmoi:VV02_08280 or lmoi:VV02_16325
2. N-cyclohexylformamide hydro-lyase, EC 4.2.1.103
   N-Cyclohexylformamide + H+ <=> Cyclohexyl isocyanide + H2O  (cytosol)
   Genes: suls:Sdiek1_0805
Subsystem: Caprolactam degradation

1. Reduced Ferredoxin:Acetylene Oxidoreductase (Atp-Hydrolysing), EC 1.18.6.1
   Ethyne + H2O + ATP + H+ + Reducedferredoxin <=> Ethylene + ADP + Phosphate + Oxidizedferredoxin  (cytosol)
   Genes: fnt:HMPREF0405_00340 or geo:Geob_2467 or dwd:DSCW_30950 or fhw:RN87_10125
2. cis-3-Chloro-2-propene-1-ol:NAD+ oxidoreductase, EC 1.1.1.1
   cis-3-Chloro-2-propene-1-ol + NAD <=> cis-3-Chloroallyl aldehyde + NADH + H+  (cytosol)
   Genes: dor:Desor_1168 or fva:FV113G1_03390
Subsystem: Chloroalkane and chloroalkene degradation

1. rxn07486, EC 2.7.1.69
   L-Ascorbate + Protein N-pros-phosphohistidine <=> L-Ascorbate 6-phosphate + Protein histidine  (cytosol)
   Genes: fva:FV113G1_02290 or dpm:FNV33_02195 or bcir:C2I06_15950 or fva:FV113G1_02310 or fva:FV113G1_02300 or pih:UB51_09680
2. L-Galactose:Nad+ 1-Oxidoreductase, EC 1.1.1.122, 1.1.1.316
   L-Galactose + NAD <=> L-Galactono-1,4-lactone + NADH + H+  (cytosol)
   Genes: bcz:BCE33L3116
Subsystem: Ascorbate and aldarate metabolism

1. Glutathione: 15-HPETE oxidoreductase, EC 1.11.1.9
   15(S)-HPETE + 2 GSH => Oxidized glutathione + 15(S)-HETE + H2O  (cytosol)
   Genes: ful:C4N20_07245 or faa:HMPREF0389_01233
2. Glutathione: 5-HPETE oxidoreductase, EC 1.11.1.9
   5(S)-HPETE + 2 GSH => 5-HETE + H2O + Oxidized glutathione  (cytosol)
   Genes: ful:C4N20_07245 or faa:HMPREF0389_01233
Subsystem: Arachidonic acid metabolism

1. rxn07573, EC 1.1.1.-
   3-Oxostearoyl-CoA + NADPH + H+ <=> 3-Hydroxystearoyl-CoA + NADP  (cytosol)
   Genes: fva:FV113G1_21600 or dwd:DSCW_59070
Subsystem: Biosynthesis of unsaturated fatty acids

1. 1-deoxy-1-imino-D-erythrose 4-phosphate synthase, EC 2.2.1.1
   Aminofructose 6-phosphate + ribose-5-phosphate <=> Iminoerythrose 4-phosphate + Sedoheptulose7-phosphate  (cytosol)
   Genes: apv:Apar_0129 or fva:FV113G1_02540 or fva:FV113G1_02530
Subsystem: Biosynthesis of ansamycins

1. ALAR, EC 5.1.1.1
   L-Alanine <=> D-Alanine  (cytosol)
   Genes: fva:FV113G1_06910 or fva:FV113G1_20700
2. ALAALAr, EC 6.3.2.4
   ATP + 2 D-Alanine => Ala-Ala + ADP + Phosphate + H+  (cytosol)
   Genes: fva:FV113G1_34990 or elm:ELI_4118
Subsystem: D-Alanine metabolism

1. (S)-3-Hydroxybutanoyl-CoA:NADP+ oxidoreductase, EC 1.1.1.157, 1.1.1.36
   3-Hydroxybutanoyl-CoA + NADP <=> Acetoacetyl-CoA + NADPH + H+  (cytosol)
   Genes: fva:FV113G1_31100 or fva:FV113G1_11870
Subsystem: acetyl-CoA fermentation to butanoate II

1. Phosphoenolpyruvate:glycerone phosphotransferase, EC 2.7.1.121
   Phosphoenolpyruvate + Glycerone => Pyruvate + Glycerone-phosphate  (cytosol)
   Genes: fva:FV113G1_19750 or sen:SACE_6246 or ful:C4N20_15315 or ful:C4N20_15310 or fva:FV113G1_31370 or fva:FV113G1_14080 or lne:FZC33_06400 or fva:FV113G1_19760 or plap:EAO79_14435
Subsystem: glycerol degradation V

1. 3-Hydroxy-3-(4-Methylpent-3-En-1-Yl)Glutaryl-Coa Acetate-Lyase (7-Methyl-3-Oxooct-6-Enoyl-Coa-Forming), EC 4.1.3.26, 4.1.3.4
   3-Hydroxy-3-(4-methylpent-3-en-1-yl)glutaryl-CoA <=> 7-Methyl-3-oxo-6-octenoyl-CoA + Acetate  (cytosol)
   Genes: fva:FV113G1_27550
Subsystem: Geraniol degradation

1. Hydroxymethylglutaryl Coenzyme A Lyase, EC 4.1.3.4
   HMG-CoA => Acetoacetate + Acetyl-CoA  (cytosol)
   Genes: fva:FV113G1_27550
2. Succinyl-Coa:Acetoacetate Coa-Transferase, EC 2.8.3.5
   Acetoacetate + Succinyl-CoA <=> Succinate + Acetoacetyl-CoA  (cytosol)
   Genes: bfv:C628_06315
Subsystem: Synthesis and degradation of ketone bodies

1. ATP:molybdopterin adenylyltransferase, EC 2.7.7.75
   Molybdopterin + ATP <=> 5'-O-{[({[(5aR,8R,9aR)-2-amino-4-oxo-6-sulfanyl-7-sulfido-3,5,5a,8,9a,10-hexahydro-4H-pyrano[3,2-g]pteridin-8-yl]methoxy}phosphinato)oxy]phosphinato}adenosine + PPi  (cytosol)
   Genes: fva:FV113G1_20830 or carg:RSJ17_17235
2. Adenylyl-Molybdopterin:Molybdate Molybdate Transferase (Amp-Forming), EC 2.10.1.1
   Molybdate + 5'-O-{[({[(5aR,8R,9aR)-2-amino-4-oxo-6-sulfanyl-7-sulfido-3,5,5a,8,9a,10-hexahydro-4H-pyrano[3,2-g]pteridin-8-yl]methoxy}phosphinato)oxy]phosphinato}adenosine + H+ <=> Mo-molybdopterin + H2O + AMP  (cytosol)
   Genes: aai:AARI_04680
Subsystem: molybdenum cofactor biosynthesis

1. Sulfatide sulfohydrolase, EC 3.1.6.1, 3.1.6.8
   Sulfatide + H2O <=> Sulfate + Cerebroside + H+  (cytosol)
   Genes: bhy:BHWA1_00429 or pbas:SMSP2_01427 or vir:X953_15095 or bip:Bint_1411 or paej:H70737_17455
2. Acylneuraminyl hydrolase, EC 3.2.1.18
   Cerebroside + 5-acetamido-3,5-dideoxy-D-glycero-beta-D-galacto-non-2-ulopyranosonate <=> GM4 + H2O  (cytosol)
   Genes: fmo:C4N19_02990
Subsystem: Sphingolipid metabolism

1. Chloroacetic acid halidohydrolase, EC 3.8.1.2, 3.8.1.3
   Chloroacetic acid + H2O <=> Cl- + H+ + Glycolate  (cytosol)
   Genes: ful:C4N20_15000
Subsystem: Chlorocyclohexane and chlorobenzene degradation

1. Carbonic acid hydro-lyase, EC 4.2.1.1
   H+ + H2CO3 <=> H2O + CO2  (cytosol)
   Genes: fva:FV113G1_20740 or app:CAP2UW1_4334
Subsystem: cyanate degradation

1. Acetolactate Synthase, EC 2.2.1.6
   Pyruvate + H+ + 2-Oxobutyrate <=> CO2 + 2-Aceto-2-hydroxybutanoate  (cytosol)
   Genes: bfg:BF638R_2594 or rub:GBA63_11955
2. (S)-2-acetolactate pyruvate-lyase (carboxylating), EC 2.2.1.6, 4.1.3.18
   2 Pyruvate + H+ => CO2 + (2S)-2-hydroxy-2-methyl-3-oxobutanoate  (cytosol)
   Genes: bfg:BF638R_2594 or rub:GBA63_11955
Subsystem: Valine, leucine and isoleucine biosynthesis

1. N-Acetyl-D-galactosaminyl-(N-acetylneuraminyl)-D-galactosyl-D- glucosylceramide N-acetylhexosaminohydrolase, EC 3.2.1.52
   GM2 + H2O <=> GM3 + N-Acetyl-beta-D-galactosamine  (cytosol)
   Genes: gdj:Gdia_1396
Subsystem: Glycosphingolipid biosynthesis - ganglio series

1. Cmp-3-Deoxy-D-Manno-Oct-2-Ulosonate:(Kdo)2-Lipid Iva 3-Deoxy-D-Manno-Oct-2-Ulosonate Transferase [(2->8) Glycosidic Bond-Forming], EC 2.4.99.14
   CMP-KDO + kdo2-lipid iva <=> Kdo3-lipid IVA + CMP + H+  (cytosol)
   Genes: frf:LO80_08285 or metg:HT051_13350 or hor:Hore_18890 or hhl:Halha_2401
Subsystem: Kdo transfer to lipid IVA III (Chlamydia)

1. Acyl-Coa Oxidase, EC 1.3.3.6
   Hexanoyl-CoA + O2 => (2E)-Hexenoyl-CoA + H2O2  (cytosol)
   Genes: ctc:CTC_01387 or cazo:G3A45_00360 or fnu:FN1424 or fva:FV113G1_26840
Subsystem: fatty acid beta-oxidation II (peroxisome)

1. Dtdp-4-Dehydro-6-Deoxy-Alpha-D-Glucopyranose:Dtdp-3-Dehydro-6-Deoxy-Alpha-D-Galactopyranose Isomerase, EC 5.3.2.3
   dTDP-4-oxo-6-deoxy-D-glucose <=> TDP-3-keto-6-deoxy--alphaD-galactose  (cytosol)
   Genes: ag:AAS55720
2. Dtdp-3-Amino-3,6-Dideoxy-Alpha-D-Galactopyranose:2-Oxoglutarate Aminotransferase, EC 2.6.1.90
   dTDP-3-amino-3,6-dideoxy-alpha-D-galactopyranose + 2-Oxoglutarate <=> TDP-3-keto-6-deoxy--alphaD-galactose + L-Glutamate  (cytosol)
   Genes: ag:AAS55722
Subsystem: dTDP-3-acetamido-alpha-D-fucose biosynthesis

1. Acetyl-Coa C-Acyltransferase, Putative / 3-Ketoacyl-Coa Thiolase, Putative, EC 2.3.1.16, 2.3.1.9
   Acetyl-CoA + Butyryl-CoA <=> 3-Oxohexanoyl-CoA + CoA  (cytosol)
   Genes: fva:FV113G1_11850 or fva:FV113G1_21610
Subsystem: Fatty acid elongation

1. octanoyl-[acp]:protein N6-octanoyltransferase, EC 2.3.1.181
   Apoprotein + Octanoyl-ACP <=> Protein N6-(octanoyl)lysine + ACP + H+  (cytosol)
   Genes: bdo:EL88_08185
Subsystem: Lipoic acid metabolism

1. Propanal:Nad+ Oxidoreductase (Coa-Acylating), EC 1.2.1.-, 1.2.1.87
   NAD + CoA + Propanal <=> NADH + H+ + Propionyl-CoA  (cytosol)
   Genes: ful:C4N20_01445
Subsystem: Xylene degradation

1. GDPmannose:dolichyl-phosphate O-beta-D-mannosyltransferase, EC 2.4.1.83
   GDP-mannose + Dolichyl phosphate + H+ <=> Dolichyl phosphate D-mannose + GDP  (cytosol)
   Genes: pjd:Pjdr2_5488 or thv:ADU37_CDS21580
Subsystem: N-Glycan biosynthesis

1. S-Adenosyl-L-Methionine:Dtdp-3-Amino-3,4,6-Trideoxy-Alpha-D-Glucopyranose 3-N,N-Dimethyltransferase, EC 2.1.1.234
   dTDP-3-amino-3,4,6-trideoxy-alpha-D-glucose + 2 S-Adenosyl-L-methionine => dTDP-alpha-D-desosamine + 2 S-Adenosyl-homocysteine + 2 H+  (cytosol)
   Genes: ahg:AHOG_15450
2. Dtdp-3-Amino-3,4,6-Trideoxy-D-Glucose:2-Oxoglutarate Aminotransferase, EC 2.6.1.-
   dTDP-3-oxo-4,6-dideoxy-D-glucose + L-Glutamate <=> dTDP-3-amino-3,4,6-trideoxy-D-glucose + 2-Oxoglutarate  (cytosol)
   Genes: bgz:XH91_11590
Subsystem: Polyketide sugar unit biosynthesis

1. Beta-D-Glucosyl-2-Coumarinate Glucohydrolase, EC 3.2.1.21
   beta-D-Glucosyl-2-coumarinate + H2O <=> 2-Coumarinate + beta-D-Glucose  (cytosol)
   Genes: now:GBF35_11770
2. S-Adenosyl-L-Methionine:Caffeoyl-Coa 3-O-Methyltransferase, EC 2.1.1.104
   5-Hydroxyferuloyl-CoA + S-Adenosyl-L-methionine <=> Sinapoyl-CoA + S-Adenosyl-homocysteine + H+  (cytosol)
   Genes: fnu:FN0314
Subsystem: Phenylpropanoid biosynthesis

1. Alcohol:Nad+ Oxidoreductase, EC 1.1.1.1
   (2-Naphthyl)methanol + NAD <=> 2-Naphthaldehyde + NADH + H+  (cytosol)
   Genes: dor:Desor_1168 or fva:FV113G1_03390
2. 1-Hydroxymethylnaphthalene:Nad+ Oxidoreductase, EC 1.1.1.1
   1-Naphthalenemethanol + NAD <=> 1-Naphthaldehyde + NADH + H+  (cytosol)
   Genes: dor:Desor_1168 or fva:FV113G1_03390
Subsystem: Naphthalene degradation

1. 3,4-Dihydroxyphenylglycolaldehyde Reductase, EC 1.1.1.1
   3,4-Dihydroxymandelaldehyde + NADH + H+ <=> 3,4-Dihydroxyphenylethyleneglycol + NAD  (cytosol)
   Genes: dor:Desor_1168 or fva:FV113G1_03390
2. L-Tyrosine Phenol-Lyase (Deaminating; Pyruvate-Forming), EC 4.1.99.2
   H2O + L-Tyrosine => Phenol + NH3 + Pyruvate  (cytosol)
   Genes: fva:FV113G1_10500
Subsystem: Tyrosine metabolism

1. D-Arabinose-5-Phosphate Aldose-Ketose-Isomerase, EC 5.3.1.13
   D-Ribulose5-phosphate <=> D-Arabinose5-phosphate  (cytosol)
   Genes: poa:CW731_03395 or fva:FV113G1_32520
Subsystem: superpathway of (Kdo)2-lipid A biosynthesis

1. Glu-Trna(Gln):L-Glutamine Amido-Ligase(Adp-Forming), EC 6.3.5.7
   Glu-tRNA(Gln) + H2O + ATP + L-Glutamine <=> Gln-tRNA(Gln) + ADP + Phosphate + L-Glutamate + H+  (cytosol)
   Genes: fva:FV113G1_25740 or ful:C4N20_10785 or fva:FV113G1_25730
2. Asp-tRNA(Asn):L-glutamine amido-ligase (ADP-forming), EC 6.3.5.6
   Asn-tRNA(Asn) + ADP + Phosphate + L-Glutamate + 2 H+ <=> Asp-tRNA(Asn) + H2O + ATP + L-Glutamine  (cytosol)
   Genes: fva:FV113G1_25740 or ful:C4N20_10785 or fva:FV113G1_25730
Subsystem: Aminoacyl-tRNA biosynthesis

1. rxn04480
   Pyridoxamine phosphate + dTDP 1-ester with (6R)-5,6-dihydro-4-hydroxy-6-methyl-5-oxo-2H-pyran <=> Pyridoxal phosphate + dTDP-3-amino-2,3,6-trideoxy-D-threo-hexopyranos-4-ulose  (cytosol)
   Genes: bgz:XH91_11590
2. rxn04482
   (S)-4-Hydroxymandelate + FMN <=> 4-Hydroxybenzoylformate + FMNH2  (cytosol)
   Genes: fva:FV113G1_10750
Subsystem: Biosynthesis of vancomycin group antibiotics

1. R07385, EC 3.1.4.4
   Plasmenylethanolamine + H2O <=> 2-Acyl-1-(1-alkenyl)-sn-glycero-3-phosphate + H+ + Aminoethanol  (cytosol)
   Genes: hte:Hydth_1805
Subsystem: Ether lipid metabolism

1. Atp:3'-Dephospho-Coa 5-Triphosphoribosyltransferase, EC 2.4.2.52, 2.7.8.25
   ATP + Dephospho-CoA <=> 2'-(5''-triphosphoribosyl)-3'-dephospho-CoA + Adenine  (cytosol)
   Genes: auh:AWM75_07060 or fva:FV113G1_07070
Subsystem: citrate lyase activation

1. R09354
   Plicamycin => 4'-keto-mithramycin + 2 H+  (cytosol)
   Genes: ag:CAK50787
Subsystem: Biosynthesis of type II polyketide products

1. 3-Hydroxy-9,10-Secoandrosta-1,3,5(10)-Triene-9,17-Dione,Fmnh2:Oxygen Oxidoreductase, EC 1.14.14.12
   3-HSA + O2 + FMNH2 => 3,4-Dihydroxy-9,10-secoandrosta-1,3,5(10)-triene-9,17-dione + H2O + FMN  (cytosol)
   Genes: scb:SCAB_14791
Subsystem: Steroid degradation

1. R06113, EC 3.2.1.122, 3.2.1.93
   H2O + Trehalose 6-phosphate <=> beta-D-Glucose + beta-D-Glucose 6-phosphate  (cytosol)
   Genes: ful:C4N20_08455 or fva:FV113G1_03940
Subsystem: trehalose degradation I (low osmolarity)

1. Malonyl-CoA Decarboxylase, EC 4.1.1.9
   H+ + Malonyl-CoA => CO2 + Acetyl-CoA  (cytosol)
   Genes: sme:SMa0151
Subsystem: beta-Alanine metabolism

1. Cephalosporin-C acetylhdrolase, EC 3.1.1.41
   Cephalosporin C + H2O <=> Deacetylcephalosporin C + Acetate + H+  (cytosol)
   Genes: ful:C4N20_05240 or bae:BATR1942_20230
Subsystem: Penicillin and cephalosporin biosynthesis

1. D-Ribose Pyranase, EC 5.-.-.-, 5.4.99.-, 5.4.99.62
   Ribose <=> beta-D-Ribofuranose  (cytosol)
   Genes: ful:C4N20_12610
Subsystem: ribose phosphorylation

1. RXN-1744
   H+ + 6 Glycolate => 4 H2O + 2 CO2 + Acetate + 2 Succinate  (cytosol)
Subsystem: glycolate degradation II

1. rxn45535_c, EC 2.4.2.59
   NAD + Glycine + H2S => 2-carboxylate-4-methyl-5-beta-(ethyl adenosine 5-diphosphate) thiazole + 3 H2O + H+ + Nicotinamide  (cytosol)
Subsystem: thiazole component of thiamine diphosphate biosynthesis IV

1. RXN-9458.ce
   2 Fe2+ [extracellular] => 2 Fe2+ [cytosol]
Subsystem: iron reduction and absorption

1. Rxnqt-4301.C
   H2O + 2-carboxylate-4-methyl-5-beta-(ethyl adenosine 5-diphosphate) thiazole => CO2 + AMP + H+ + 4-Methyl-5--2-phosphoethyl-thiazole  (cytosol)
Subsystem: thiazole biosynthesis III (eukaryotes)

1. Malonyl-[Acyl-Carrier-Protein] Carboxy-Lyase, EC 2.3.1.-, 2.3.1.41, 4.1.1.-
   Malonyl-acyl-carrierprotein- => CO2 + Acetyl-ACP  (cytosol)
Subsystem: superpathway of fatty acid biosynthesis initiation (E. coli)

1. L-alanine transport via diffusion (extracellular to periplasm)
   L-Alanine [extracellular] => L-Alanine [cytosol]
Subsystem: C4 photosynthetic carbon assimilation cycle, NAD-ME type